Generated by homology with MetaCyc database (JunGeng/Microbiota-D3): C4 photosynthetic carbon assimilation cycle, NAD-ME type
Organism: Bacteroides fragilis YCH46
4 reactions and 4 genes.

reaction | equation | compartment | EC | gene rule | PMID
carbonic anhydrase;carbonate dehydratase;beta-carbonic anhydrase | hydrogencarbonate + H+ ⇌ CO2 + H2O | system | 4.2.1.1 | YP_100564.1 | 2433278
alanine aminotransferase;alanine:2-oxoglutarate aminotransferase;alanine transaminase;glutamatemdashpyruvate aminotransferase;L-alanine:2-oxoglutarate aminotransferase | 2-oxoglutarate + L-alanine ⇌ L-glutamate + pyruvate | system | 2.6.1.2 | YP_098871.1 | -
aspartate aminotransferase;aspartate transaminase | 2-oxoglutarate + L-aspartate ⇌ L-glutamate + oxaloacetate | system | 2.6.1.1 | YP_097878.1 | -
malate dehydrogenase;malate dehydrogenase (NAD-linked);malate dehydrogenase (NAD) | (S)-malate + NAD+ ⇌ NADH + oxaloacetate + H+ | system | 1.1.1.37 | YP_101254.1 | -